filtered-Reactions.tbl (DriesClose/Validation-PaRMMoSaHN): putrescine degradation IV
Organism: an organism or community that the file does not name
3 reactions and 2 genes.

1. 3-aminopropanal:NAD+ oxidoreductase (rxn00653_c0), EC 1.2.1.3, 1.1.1.70
   2 H+ + NADH + beta-Alanine ⇌ H2O + NAD + 3-Aminopropanal  (cytosol)
   Genes: BCPNCO_18690 or BCPNCO_19415

2. 4-aminobutanal:NAD+ 1-oxidoreductase (rxn01851_c0), EC 1.2.1.3, 1.1.1.70
   H2O + NAD + 4-Aminobutanal → 2 H+ + NADH + GABA  (cytosol)
   Genes: BCPNCO_18690 or BCPNCO_19415

3. 1-pyrroline dehydrogenase (rxn13788_c0), EC 1.2.1.19, 1.5.1.35
   2 H2O + NAD + 1-Pyrroline → 2 H+ + NADH + GABA  (cytosol)
   Genes: BCPNCO_18690